Aminobenzoate degradation in Taylorella equigenitalis ATCC 35865
Subsystem of KBase model GCF_000276685.1, a genome-scale metabolic model of Taylorella equigenitalis ATCC 35865. It holds 3 reactions and 2 genes.
The model file names no subsystems; reactions are grouped by the subsystem or pathway that their identifiers have in BiGG, VMH, KEGG or MetaCyc, so a group may be only a fragment of its pathway.

1. 4-Nitrophenyl phosphate phosphohydrolase, EC 3.1.3.1, 3.1.3.2, 3.1.3.41
   H2O + 4-Nitrophenyl phosphate -> Phosphate + PNP  (cytosol)
   Genes: KUI_RS01030 and KUI_RS07205
   KEGG R03024

2. Anthranilate,NADPH:oxygen oxidoreductase (1,2-hydroxylating, deaminating, decarboxylating), EC 1.14.12.1
   NADP + CO2 + NH3 + Catechol -> NADPH + O2 + 3 H+ + Anthranilate  (cytosol)
   KEGG R00825

3. (S)-2-Hydroxy-2-(4-hydroxyphenyl)acetate:oxygen 1-oxidoreductase, EC 1.1.3.19
   CO2 + H2O2 + p-Hydroxybenzaldehyde -> O2 + H+ + (S)-4-Hydroxymandelate  (cytosol)
   KEGG R02673